Tryptophan metabolism in Peptoniphilus obesi ph1
Subsystem of 1118062.3 (emmamglass/ProbioticsAndWomensHealth), a genome-scale metabolic model of Peptoniphilus obesi ph1. It holds 3 reactions and 8 genes.
The model file names no subsystems; reactions are grouped by the subsystem or pathway that their identifiers have in BiGG, VMH, KEGG or MetaCyc, so a group may be only a fragment of its pathway.
Identifiers like tphg:FUT81_04195 are KEGG genes, often of other species, which seem to stand in for this genome's matching genes.

reaction | equation | compartment | EC | gene rule | PMID
rxn38702_c: Indole Acetamide Hydrolase | Indole-3-acetamide + H2O => Indoleacetate + NH3 | cytosol | 3.5.1.4 | tphg:FUT81_04195 or cad:Curi_c17470 or pjd:Pjdr2_0528 or ped:ING2D1G_0115 or paea:R70723_07540 or paee:R70331_07235 or lagg:B0E33_10030 | -
rxn31901_c: Indole-3-acetaldehyde:NAD+ oxidoreductase | Indoleacetaldehyde + H2O + NAD <=> NADH + 2 H+ + Indoleacetate | cytosol | 1.2.1.3 | ctc:CTC_02523 | -
rxn33432_c: 5-Hydroxyindoleacetaldehyde:NAD+ oxidoreductase | 5-Hydroxyindoleacetaldehyde + H2O + NAD <=> 5-Hydroxyindoleacetate + NADH + 2 H+ | cytosol | 1.2.1.3 | ctc:CTC_02523 | -